One subsystem of agita_genomic (mishakula-group/Dechloromonas_agitata_GSM), a genome-scale metabolic model of an organism or community that the file does not name: 4 reactions and 1 gene.

reaction | equation | compartment | EC | gene rule | PMID
4-Carboxymethylenebut-2-en-4-olide lactonohydrolase | H2O-c0 + 4-Carboxymethylenebut-2-en-4-olide -> H+-c0 + Maleylacetate | cytosol | 3.1.1.45 | NZ_KI912532_1_667657_666794 | -
5-fluoromuconolactone lactonohydrolase | H2O-c0 + 5-Fluoromuconolactone <-> 2 H+-c0 + Maleylacetate + F- | cytosol | 3.1.1.45 | NZ_KI912532_1_667657_666794 | -
4-fluoromuconolactone lactonohydrolase | H2O-c0 + 4-Fluoromuconolactone <-> 2 H+-c0 + Maleylacetate + F- | cytosol | 3.1.1.45 | NZ_KI912532_1_667657_666794 | -
4-carboxymethylenebut-2-en-4-olide lactonohydrolase | H2O-c0 + trans-4-Carboxymethylenebut-2-en-4-olide -> H+-c0 + Maleylacetate | cytosol | 3.1.1.45 | NZ_KI912532_1_667657_666794 | -

Subsystem: 4,5-dichlorocatechol degradation